Starch and sucrose metabolism in Sphingomonas wittichii (strain RW1 / DSM 6014 / JCM 10273)
Subsystem of Path2Models BMID000000140550, a genome-scale metabolic model of Sphingomonas wittichii (strain RW1 / DSM 6014 / JCM 10273). It holds 12 reactions and 19 genes.
The model assigns no subsystems; reactions are grouped by the KEGG pathway of their KEGG reaction, so a group may be only a fragment of its pathway. Arrows are two-way because the pipeline did not curate directions.

reaction | equation | compartment | EC | gene rule | PMID
alpha-D-Glucose 6-phosphate ketol-isomerase | beta-D-fructofuranose 6-phosphate(2-) <-> alpha-D-glucose 6-phosphate(2-) | intracellular | 5.3.1.9 | Swit_2723 or MetaCyc_GHZK_2757_MONOMER | -
alpha-D-Glucose 1-phosphate 1,6-phosphomutase | alpha-D-glucose 6-phosphate(2-) <-> alpha-D-glucose 1-phosphate(2-) | intracellular | 5.4.2.10, 5.4.2.2, 5.4.2.5, 5.4.2.6, 5.4.2.8 | Swit_0539 or MetaCyc_GHZK_548_MONOMER | -
UTP:alpha-D-glucose-1-phosphate uridylyltransferase | H(+) + diphosphate(3-) + UDP-D-glucose(2-) <-> H(+) + UTP (3-) + alpha-D-glucose 1-phosphate(2-) | intracellular | 2.7.7.9 | Swit_2861 or MetaCyc_GHZK_2895_MONOMER | -
UDP-glucose glucophosphohydrolase | H2O + UDP-D-glucose(2-) <-> 2 H(+) + UMP(2-) + alpha-D-glucose 1-phosphate(2-) | intracellular | 3.6.1.45, 3.6.1.8, 3.6.1.9 | Swit_0253 | -
CTP:alpha-D-glucose-1-phosphate cytidylyltransferase | H(+) + diphosphate(3-) + CDP-D-glucose(2-) <-> H(+) + CTP(3-) + alpha-D-glucose 1-phosphate(2-) | intracellular | 2.7.7.33 | Swit_4540 or MetaCyc_GHZK_4590_MONOMER | -
ATP:alpha-D-glucose 6-phosphotransferase | H(+) + alpha-D-glucose 6-phosphate(2-) + ADP <-> ATP + alpha-D-glucose | intracellular | 2.7.1.1, 2.7.1.2 | Swit_1625 | -
alpha-D-Glucose 6-phosphate phosphohydrolase | H2O + alpha-D-glucose 6-phosphate(2-) <-> phosphate + alpha-D-glucose | intracellular | 3.1.3.9 | Swit_1625 | -
UDPglucose:D-glucose-6-phosphate 1-alpha-D-glucosyltransferase | H(+) + UDP + alpha,alpha-trehalose 6-phosphate(2-) <-> alpha-D-glucose 6-phosphate(2-) + UDP-D-glucose(2-) | intracellular | 2.4.1.15 | Swit_3610 or MetaCyc_GHZK_3655_MONOMER | -
UDP-glucose:NAD+ 6-oxidoreductase | H2O + UDP-D-glucose(2-) + 2 NAD(+) <-> 3 H(+) + 2 NADH(2-) + UDP-alpha-D-glucuronate(3-) | intracellular | 1.1.1.22 | Swit_4534 or MetaCyc_GHZK_1218_MONOMER or MetaCyc_GHZK_4584_MONOMER | -
UDP-glucuronate 4-epimerase | UDP-alpha-D-galacturonate <-> UDP-alpha-D-glucuronate(3-) | intracellular | 5.1.3.6 | Swit_0844 | -
ATP:D-fructose 6-phosphotransferase | H(+) + ADP + beta-D-fructofuranose 6-phosphate(2-) <-> beta-D-fructofuranose + ATP | intracellular | 2.7.1.1, 2.7.1.4 | Swit_1151 | -
Trehalose-6-phosphate phosphohydrolase | H2O + alpha,alpha-trehalose 6-phosphate(2-) <-> alpha,alpha-trehalose + phosphate | intracellular | 3.1.3.12 | Swit_3608 or MetaCyc_GHZK_3653_MONOMER | -